Listeria_monocytogenes_J0161_FSL_R2_499 (opencobra/cobratoolbox), a genome-scale metabolic model of Listeria monocytogenes J0161: subsystems with one or two reactions

- 2-Hydroxymuconate ⇌ 4-Oxalocrotonate in the cytosol. 4-oxalocrotonate tautomerase, encoded by 393130.11.peg.2628.
Subsystem: Benzoate degradation

- L-aspartate(1-) + proton → beta-alanine + carbon dioxide in the cytosol. Aspartate 1-Decarboxylase (EC 4.1.1.11, 4.1.1.15), encoded by 393130.11.peg.1948.
Subsystem: beta-Alanine metabolism

- Biotinyl-5-AMP + Diphosphate → ATP + Biotin + proton in the cytosol. biotin-[acetyl-CoA-carboxylase] ligase, irreversible, encoded by 393130.11.peg.1952.
- Holocarboxylase (biotin covalent bound to Lys residue of apoC) + ATP + Bicarbonate → ADP + Carboxybiotin-carboxyl-carrier protein + proton + hydrogenphosphate in the cytosol. biotin-carboxyl-carrier-protein:carbon-dioxide ligase (ADP-forming), encoded by 393130.11.peg.1400 and 393130.11.peg.1401 and 393130.11.peg.1952 and 393130.11.peg.1952.
Subsystem: Biotin metabolism

- Benzamide + Water → benzoate + Ammonium in the cytosol. Acylamide aminohydrolase, encoded by 393130.11.peg.300.
Subsystem: Aminobenzoate degradation

- 4 proton [cytosol] + Menaquinol 8 [cytosol] + 0.5 O2 [cytosol] → Water [cytosol] + 4 proton [extracellular space] + Menaquinone 8 [cytosol]. Cytochrome oxidase, proton pump (Menaquinol), no gene assigned.
- Water + Diphosphate → proton + 2 hydrogenphosphate in the cytosol. Inorganic Diphosphatase (EC 3.6.1.1), encoded by 393130.11.peg.1493.
Subsystem: Oxidative phosphorylation

- dTTP + D-Glucose 1-phosphate + proton → dTDP-glucose(2-) + Diphosphate in the cytosol. Glucose-1-Phosphate Thymidylyltransferase (EC 2.7.7.24), encoded by 393130.11.peg.1137.
- dTDP-glucose(2-) → dTDP-4-dehydro-6-deoxy-alpha-D-glucose(2-) + Water in the cytosol. DTDPglucose 4, 6-Dehydratase (EC 4.2.1.46), encoded by 393130.11.peg.1139.
Subsystem: Nucleotide sugar metabolism

- hydrogenphosphate + Sucrose ⇌ D-Fructose + D-Glucose 1-phosphate in the cytosol. Glucosyltransferase IV, reversible, encoded by 393130.11.peg.274.
- dTDP-4-dehydro-6-deoxy-L-mannose(2-) + proton + Nicotinamide adenine dinucleotide phosphate - reduced ⇌ dTDP-L-rhamnose + Nicotinamide adenine dinucleotide phosphate in the cytosol. dTDP-4-dehydrorhamnose reductase, reversible, encoded by 393130.11.peg.1140.
Subsystem: Lipopolysaccharide biosynthesis

- L-Glutamyl-tRNA(Glu) + proton + Nicotinamide adenine dinucleotide phosphate - reduced → L-Glutamate 1-semialdehyde + Nicotinamide adenine dinucleotide phosphate + tRNA (Glu) in the cytosol. glutamyl-tRNA reductase (EC 1.2.1.70), encoded by 393130.11.peg.1604.
- ATP + L-glutamate(1-) + tRNA (Glu) → AMP + L-Glutamyl-tRNA(Glu) + Diphosphate in the cytosol. Glutamyl-tRNA synthetase (EC 6.1.1, 6.1.1.17, 6.1.1.24), encoded by 393130.11.peg.248.
Subsystem: tRNA Charging

- GTP + Water → 7,8-dihydroneopterin 3-triphosphate(4-) + Formate + proton in the cytosol. GTP Cyclohydrolase I (EC 3.5.4.16), encoded by 393130.11.peg.1981.
Subsystem: Tetrahydrobiopterin metabolism

- carbon dioxide + Water ⇌ proton + Bicarbonate in the cytosol. Carboxylic Acid Dissociation, no gene assigned.
Subsystem: Miscellaneous

- Water + Isochorismate → 2,3-Dihydro-2,3-dihydroxybenzoate + pyruvate in the cytosol. isochorismatase (EC 3.3.2.1), encoded by 393130.11.peg.672.
Subsystem: Biosynthesis of siderophore group nonribosomal peptides

- ATP + Lipoate ⇌ lipoyl-AMP(1-) + Diphosphate in the cytosol. RE1944 (EC 2.7.7.63, 6.3.1.20), encoded by 393130.11.peg.982 or 393130.11.peg.812.
Subsystem: Lipoate metabolism

- Naphthyl-2-methyl-succinic acid + Succinyl-CoA ⇌ Naphthyl-2-methyl-succinyl-CoA + Succinate in the cytosol. Acetyl-CoA:acetoacetyl-CoA transferase, alpha subunit (EC 2.8.3.8), encoded by 393130.11.peg.2226.
Subsystem: Naphthalene degradation

- Water + Sucrose → D-Fructose + D-glucose in the cytosol. sucrose hydrolyzing enzyme (EC 2.4.1.10, 2.4.1.4, 2.4.1.9), encoded by 393130.11.peg.193.
Subsystem: Plant polysaccharide degradation

- Water + Peptide-L-methionine + Oxidized thioredoxin ⇌ Peptide-L-methionine (R)-S-oxide + Reduced thioredoxin in the cytosol. Peptide-methionine thioredoxin-disulfide S-oxidoreductase, encoded by 393130.11.peg.1906.
Subsystem: Others

- proton + Nicotinamide adenine dinucleotide phosphate - reduced + Oxidized thioredoxin ⇌ Nicotinamide adenine dinucleotide phosphate + Reduced thioredoxin in the cytosol. Thioredoxin reductase (EC 1.8.1.9), encoded by 393130.11.peg.2450 or 393130.11.peg.2010 or 393130.11.peg.2541.
Subsystem: Sulfur metabolism